DNA replication - Borreliella burgdorferi N40
KEGG pathway bbn03030
Organism: Borreliella burgdorferi N40 (Prokaryotes > Bacteria > Spirochaetota > Borreliella)
The steps and any description are KEGG's general ones. This genome's genes are matched to them by orthology.
Class: Genetic Information Processing > Replication and repair

A complex network of interacting proteins and enzymes is required for DNA replication. Generally, DNA replication follows a multistep enzymatic pathway. At the DNA replication fork, a DNA helicase (DnaB or MCM complex) precedes the DNA synthetic machinery and unwinds the duplex parental DNA in cooperation with the SSB or RPA. On the leading strand, replication occurs continuously in a 5 to 3 direction, whereas on the lagging strand, DNA replication occurs discontinuously by synthesis and joining of short Okazaki fragments. In prokaryotes, the leading strand replication apparatus consists of a DNA polymerase (pol III core), a sliding clamp (beta), and a clamp loader (gamma delta complex). The DNA primase (DnaG) is needed to form RNA primers. Normally, during replication of the lagging-strand DNA template, an RNA primer is removed either by an RNase H or by the 5 to 3 exonuclease activity of DNA pol I, and the DNA ligase joins the Okazaki fragments. In eukaryotes, three DNA polymerases (alpha, delta, and epsilon) have been identified. DNA primase forms a permanent complex with DNA polymerase alpha. PCNA and RFC function as a clamp and a clamp loader. FEN 1 and RNase H1 remove the RNA from the Okazaki fragments and DNA ligase I joins the DNA.

Genes
BbuN40_0579: DNA polymerase III subunit alpha [K02337; EC 2.7.7.7]
BbuN40_0765: conserved hypothetical protein [K02343; EC 2.7.7.7]
BbuN40_0461: DNA polymerase III, subunits gamma and tau [K02343; EC 2.7.7.7]
BbuN40_0455: DNA polymerase III, delta subunit superfamily [K02340; EC 2.7.7.7]
dnaN (BbuN40_0438): DNA polymerase III, beta subunit [K02338; EC 2.7.7.7]
dnaB (BbuN40_0111): replicative DNA helicase [K02314; EC 5.6.2.3]
BbuN40_G30: replicative DNA helicase [K02314; EC 5.6.2.3]
dnaB (BbuN40_Y14): replicative DNA helicase [K02314; EC 5.6.2.3]
dnaG (BbuN40_0710): DNA primase [K02316; EC 2.7.7.101]
BbuN40_0114: single-stranded DNA-binding protein (SSB) (Helix-destabilizingprotein) [K03111]
rnhB (BbuN40_0046): ribonuclease HII [K03470; EC 3.1.26.4]
polA (BbuN40_0548): DNA polymerase I superfamily [K02335; EC 2.7.7.7]
ligA (BbuN40_0552): DNA ligase, NAD-dependent [K01972; EC 6.5.1.2]
